One subsystem of AGORA2 Escherichia coli KTE187, a genome-scale metabolic model of Escherichia coli KTE187, version 2.01: 5 reactions and 4 genes.

1. UDP-apiose:apigenin 7-O-beta-D-glucoside 2-O-beta-D-apiofuranosyltransferase
   Apigenin 7-O-beta-D-glucoside + UDP-apiose <=> Apigenin 7-O-[beta-D-apiosyl-(1->2)-beta-D-glucoside] + proton + UDP  (cytosol)
   Genes: A13K_RS18570

2. ATP:L-arabinose 1-phosphotransferase
   L-arabinose + ATP <=> ADP + beta-L-Arabinose 1-phosphate  (cytosol)
   Genes: A13K_RS00630 or WP_000144110.1

3. a-galactosidase (melibiose), EC 3.2.1.22
   Water + Melibiose => D-Galactose + D-glucose  (cytosol)
   Genes: A13K_RS21580

4. a-galactosidase (stachyose), EC 3.2.1.22
   Water + Stachyose <=> D-Galactose + Raffinose  (cytosol)
   Genes: A13K_RS21580

5. Raffinose galactohydrolase, EC 3.2.1.22
   Water + Raffinose => D-Galactose + Sucrose  (cytosol)
   Genes: A13K_RS21580

Subsystem: Plant polysaccharide degradation